Biosynthesis of secondary metabolites - Lycium barbarum (goji berry) (part 6 of 6)
KEGG pathway lbb01110
Organism: Lycium barbarum (goji berry) (Eukaryotes > Plants > Eudicots > Nightshade family)
Derived from the reference map by orthology, which does not show that the pathway is active here.

[Further reactions]
AMP <=> ADP. ADP + H2O <=> AMP + Orthophosphate (R00122, EC 3.6.1.5). Catalysed by apyrase: 132642079; apyrase: 132604294, 132604399, 132604400, 132606297, 132609243.
AMP <=> ADP. ATP + AMP <=> 2 ADP (R00127, EC 2.7.4.3). Catalysed by adenylate kinase: 132613555, 132617977, 132621480, 132626970, 132630121, 132632508, 132638029, 132641256, 132644145; adenylate kinase: 132600795, 132605139.
AMP <=> IMP. AMP + H2O <=> IMP + Ammonia (R00181, EC 3.5.4.6). Catalysed by AMP deaminase: 132630826, 132641498.
IMP <=> 1-(5'-Phosphoribosyl)-5-formamido-4-imidazolecarboxamide. IMP + H2O <=> 1-(5'-Phosphoribosyl)-5-formamido-4-imidazolecarboxamide (R01127, EC 3.5.4.10). Catalysed by phosphoribosylaminoimidazolecarboxamide formyltransferase / IMP cyclohydrolase: 132621756.
IMP <=> Xanthosine 5'-phosphate. IMP + NAD+ + H2O <=> Xanthosine 5'-phosphate + NADH + H+ (R01130, EC 1.1.1.205). Catalysed by IMP dehydrogenase: 132607457.
Xanthosine 5'-phosphate <=> Xanthine. Xanthosine 5'-phosphate + Diphosphate <=> Xanthine + 5-Phospho-alpha-D-ribose 1-diphosphate (R02142, EC 2.4.2.8). Catalysed by hypoxanthine phosphoribosyltransferase: 132627393.
Xanthosine 5'-phosphate <=> Xanthosine. Xanthosine 5'-phosphate + H2O <=> Xanthosine + Orthophosphate (R02719, EC 3.1.3.5). Catalysed by 5'/3'-nucleotidase: 132611949, 132618688, 132633481, 132642137, 132642148, 132642163.
L-Asparagine <=> L-Aspartate. L-Asparagine + H2O <=> L-Aspartate + Ammonia (R00485, EC 3.5.1.1). Catalysed by L-asparaginase / beta-aspartyl-peptidase: 132600291, 132627817, 132632829.
Sulfate <=> Adenylyl sulfate. ATP + Sulfate <=> Diphosphate + Adenylyl sulfate (R00529, EC 2.7.7.4). Catalysed by 3'-phosphoadenosine 5'-phosphosulfate synthase: 132608978, 132610236, 132616830.
L-Asparagine <=> L-Aspartate. ATP + L-Aspartate + L-Glutamine + H2O <=> AMP + Diphosphate + L-Asparagine + L-Glutamate (R00578, EC 6.3.5.4). Catalysed by asparagine synthase (glutamine-hydrolysing): 132605798, 132614173.
N-Acetylornithine <=> L-Ornithine. N-Acetylornithine + H2O <=> Acetate + L-Ornithine (R00669, EC 3.5.1.14, 3.5.1.16). Catalysed by acetylornithine deacetylase: 132635283; aminoacylase: 132599410, 132627020.
(S)-Lactate <=> Pyruvate. (S)-Lactate + NAD+ <=> Pyruvate + NADH + H+ (R00703, EC 1.1.1.27). Catalysed by L-lactate dehydrogenase: 132609827, 132638144.
Ethanol <=> Acetaldehyde. Ethanol + NADP+ <=> Acetaldehyde + NADPH + H+ (R00746, EC 1.1.1.2). Catalysed by alcohol dehydrogenase (NADP+): 132607032, 132608950, 132630480, 132631146.
Ethanol <=> Acetaldehyde. Ethanol + NAD+ <=> Acetaldehyde + NADH + H+ (R00754, EC 1.1.1.1). Catalysed by alcohol dehydrogenase: 132602076, 132634698; S-(hydroxymethyl)glutathione dehydrogenase / alcohol dehydrogenase: 132600332, 132604175, 132610358, 132615100, 132615681, 132627557, 132628177, 132628179; alcohol dehydrogenase class-P: 132602076, 132634698, 132627250, 132627252, 132627255, 132641790.
5-Phosphoribosylamine <=> 5-Phospho-alpha-D-ribose 1-diphosphate. 5-Phosphoribosylamine + Diphosphate + L-Glutamate <=> L-Glutamine + 5-Phospho-alpha-D-ribose 1-diphosphate + H2O (R01072, EC 2.4.2.14). Catalysed by amidophosphoribosyltransferase: 132599247, 132645870.
L-Leucine <=> 4-Methyl-2-oxopentanoate. L-Leucine + 2-Oxoglutarate <=> 4-Methyl-2-oxopentanoate + L-Glutamate (R01090, EC 2.6.1.42). Catalysed by branched-chain amino acid aminotransferase: 132604047, 132604048, 132616837, 132622554, 132627717, 132627718.
Butanoyl-CoA <=> Crotonoyl-CoA. Butanoyl-CoA + FAD <=> FADH2 + Crotonoyl-CoA (R01175, EC 1.3.3.6, 1.3.8.7). Catalysed by acyl-CoA oxidase: 132606789, 132606996, 132614159, 132630127, 132635138; acyl-CoA dehydrogenase: 132640214.
L-Asparagine <=> 3-Cyano-L-alanine. L-Asparagine <=> 3-Cyano-L-alanine + H2O (R01267, EC 3.5.5.4, 4.2.1.65). Catalysed by beta-cyano-L-alanine hydratase/nitrilase: 132600618.
alpha-D-Glucose <=> beta-D-Glucose (R01602, EC 5.1.3.3). Catalysed by aldose 1-epimerase: 132621423, 132622460, 132623184, 132623616, 132623688, 132623779, 132623802, 132632658, 132633192.
beta-D-Glucose <=> beta-D-Glucose 6-phosphate. ATP + beta-D-Glucose <=> ADP + beta-D-Glucose 6-phosphate (R01600, EC 2.7.1.1). Catalysed by hexokinase: 132625112, 132628114, 132633420, 132636835, 132643620, 132645846.
alpha-D-Glucose <=> alpha-D-Glucose 6-phosphate. ATP + alpha-D-Glucose <=> ADP + alpha-D-Glucose 6-phosphate (R01786, EC 2.7.1.1). Catalysed by hexokinase: 132625112, 132628114, 132633420, 132636835, 132643620, 132645846.
(S)-3-Hydroxybutanoyl-CoA <=> Acetoacetyl-CoA. (S)-3-Hydroxybutanoyl-CoA + NAD+ <=> Acetoacetyl-CoA + NADH + H+ (R01975, EC 1.1.1.35). Catalysed by enoyl-CoA hydratase/3-hydroxyacyl-CoA dehydrogenase: 132603400, 132604518, 132605583, 132628753, 132635645, 132635647, 132636798.
2-Hexaprenyl-3-methyl-5-hydroxy-6-methoxy-1,4-benzoquinone <=> Ubiquinone-6. 2-Hexaprenyl-3-methyl-5-hydroxy-6-methoxy-1,4-benzoquinone + S-Adenosyl-L-methionine <=> Ubiquinone-6 + S-Adenosyl-L-homocysteine (R02175, EC 2.1.1.64). Catalysed by polyprenyldihydroxybenzoate methyltransferase / 3-demethylubiquinol 3-O-methyltransferase: 132618275.
N-Acetylornithine <=> N-Acetyl-L-glutamate 5-semialdehyde. N-Acetylornithine + 2-Oxoglutarate <=> N-Acetyl-L-glutamate 5-semialdehyde + L-Glutamate (R02283, EC 2.6.1.11). Catalysed by acetylornithine aminotransferase: 132613888, 132634967.
Cinnamaldehyde <=> Cinnamoyl-CoA. Cinnamaldehyde + CoA + NADP+ <=> Cinnamoyl-CoA + NADPH + H+ (R02506, EC 1.2.1.44). Catalysed by cinnamoyl-CoA reductase: 132598990, 132633020.
(+)-Neomenthol <=> (-)-Menthone. (+)-Neomenthol + NADP+ <=> (-)-Menthone + NADPH + H+ (R02548, EC 1.1.1.208). Catalysed by (+)-neomenthol dehydrogenase: 132600728, 132600731, 132632725, 132632948, 132638404, 132645606, 132645607, 132645608.
Prunasin <=> Mandelonitrile. Prunasin + H2O <=> Mandelonitrile + D-Glucose (R02558, EC 3.2.1.21). Catalysed by beta-glucosidase: 132608516, 132608913, 132608914, 132608915, 132608916, 132610277, 132614564, 132620128, 132626133, 132627189, 132640409, 132644470; beta-glucosidase: 132600686, 132600689, 132603639, 132603685, 132605813, 132606045, 132613802, 132626320, 132645320; beta-glucosidase: 132602331, 132616564, 132617056, 132618272, 132619234, 132621215, 132633239, 132633240.
Long-chain acyl-CoA <=> Long-chain fatty acid. Long-chain acyl-CoA + H2O <=> Long-chain fatty acid + CoA (R09450, EC 3.1.2.2). Catalysed by acyl-coenzyme A thioesterase 1/2/4: 132645586.
Long-chain acyl-CoA <=> Wax ester (R09474, EC 2.3.1.20). Catalysed by diacylglycerol/phytol O-acyltransferase: 132621533, 132645221, 132645223.
Long-chain acyl-CoA <=> Long-chain alcohol. Long-chain acyl-CoA + 2 NADPH + 2 H+ <=> Long-chain alcohol + 2 NADP+ + CoA (R10104, EC 1.2.1.84). Catalysed by alcohol-forming fatty acyl-CoA reductase: 132600570, 132600571, 132600573, 132604304, 132604319, 132607368, 132614447, 132629852, 132633630, 132633631, 132635698, 132644594, 132644598, 132644601.
Long-chain alcohol <=> Wax ester. Long-chain acyl-CoA + Long-chain alcohol <=> CoA + Wax ester (R13459, EC 2.3.1.75). Catalysed by long-chain-alcohol O-fatty-acyltransferase: 132616968, 132645965.
Tropine <=> Tropinone. Tropine + NADP+ <=> Tropinone + NADPH + H+ (R02832, EC 1.1.1.206). Catalysed by tropinone reductase I: 132605842, 132606840, 132607264, 132607265, 132607266, 132607275, 132607284, 132607346, 132607363, 132608321, 132615521, 132615805, 132618592, 132630463, 132630465, 132630467, 132637802, 132642863.
Tropinone <=> Pseudotropine. Tropinone + NADPH + H+ <=> Pseudotropine + NADP+ (R06734, EC 1.1.1.236). Catalysed by tropinone reductase II: 132615530, 132615635, 132615940.
Prunasin <=> Amygdalin. Prunasin + D-Glucose <=> Amygdalin + H2O (R02985, EC 3.2.1.21). Catalysed by beta-glucosidase: 132608516, 132608913, 132608914, 132608915, 132608916, 132610277, 132614564, 132620128, 132626133, 132627189, 132640409, 132644470; beta-glucosidase: 132600686, 132600689, 132603639, 132603685, 132605813, 132606045, 132613802, 132626320, 132645320; beta-glucosidase: 132602331, 132616564, 132617056, 132618272, 132619234, 132621215, 132633239, 132633240.
(S)-3-Hydroxybutanoyl-CoA <=> Crotonoyl-CoA. (S)-3-Hydroxybutanoyl-CoA <=> Crotonoyl-CoA + H2O (R03026, EC 4.2.1.17). Catalysed by enoyl-CoA hydratase: 132626722; enoyl-CoA hydratase/3-hydroxyacyl-CoA dehydrogenase: 132603400, 132604518, 132605583, 132628753, 132635645, 132635647, 132636798.
(S)-2-Methylbutanoyl-CoA <=> 2-Methylbut-2-enoyl-CoA. (S)-2-Methylbutanoyl-CoA + Acceptor <=> 2-Methylbut-2-enoyl-CoA + Reduced acceptor (R03172, EC 1.3.8.7). Catalysed by acyl-CoA dehydrogenase: 132640214.
Links (S)-2-Methylbutanoyl-CoA and CoA. (S)-2-Methylbutanoyl-CoA + Enzyme N6-(dihydrolipoyl)lysine <=> CoA + [Dihydrolipoyllysine-residue (2-methylpropanoyl)transferase] S-(2-methylbutanoyl)dihydrolipoyllysine (R03174, EC 2.3.1.168). Catalysed by 2-oxoisovalerate dehydrogenase E2 component (dihydrolipoyl transacylase): 132626774.
Lathosterol <=> 5alpha-Cholest-8-en-3beta-ol (R03353, EC 5.3.3.5). Catalysed by cholestenol Delta-isomerase: 132606869.
(3Z)-Phytochromobilin <=> Biliverdin. (3Z)-Phytochromobilin + 2 Oxidized ferredoxin <=> Biliverdin + 2 Reduced ferredoxin (R03678, EC 1.3.7.4). Catalysed by phytochromobilin:ferredoxin oxidoreductase: 132626409.
5-Phosphoribosylamine <=> 5'-Phosphoribosylglycinamide. ATP + 5-Phosphoribosylamine + Glycine <=> ADP + Orthophosphate + 5'-Phosphoribosylglycinamide (R04144, EC 6.3.4.13). Catalysed by phosphoribosylamine---glycine ligase: 132598633.
5'-Phosphoribosylglycinamide <=> 5'-Phosphoribosyl-N-formylglycinamide. 10-Formyltetrahydrofolate + 5'-Phosphoribosylglycinamide <=> Tetrahydrofolate + 5'-Phosphoribosyl-N-formylglycinamide (R04325, EC 2.1.2.2). Catalysed by phosphoribosylglycinamide formyltransferase: 132602029, 132614649, 132617518.
5'-Phosphoribosyl-N-formylglycinamide <=> 2-(Formamido)-N1-(5'-phosphoribosyl)acetamidine. ATP + 5'-Phosphoribosyl-N-formylglycinamide + L-Glutamine + H2O <=> ADP + Orthophosphate + 2-(Formamido)-N1-(5'-phosphoribosyl)acetamidine + L-Glutamate (R04463, EC 6.3.5.3). Catalysed by phosphoribosylformylglycinamidine synthase: 132598958, 132622631.
2-(Formamido)-N1-(5'-phosphoribosyl)acetamidine <=> Aminoimidazole ribotide. ATP + 2-(Formamido)-N1-(5'-phosphoribosyl)acetamidine <=> ADP + Orthophosphate + Aminoimidazole ribotide (R04208, EC 6.3.3.1). Catalysed by phosphoribosylformylglycinamidine cyclo-ligase: 132627177.
1-(5-Phospho-D-ribosyl)-5-amino-4-imidazolecarboxylate <=> Aminoimidazole ribotide. 1-(5-Phospho-D-ribosyl)-5-amino-4-imidazolecarboxylate <=> Aminoimidazole ribotide + CO2 (R04209, EC 4.1.1.21). Catalysed by phosphoribosylaminoimidazole carboxylase: 132614254.
1-(5-Phospho-D-ribosyl)-5-amino-4-imidazolecarboxylate <=> 1-(5'-Phosphoribosyl)-5-amino-4-(N-succinocarboxamide)-imidazole. ATP + 1-(5-Phospho-D-ribosyl)-5-amino-4-imidazolecarboxylate + L-Aspartate <=> ADP + Orthophosphate + 1-(5'-Phosphoribosyl)-5-amino-4-(N-succinocarboxamide)-imidazole (R04591, EC 6.3.2.6). Catalysed by phosphoribosylaminoimidazole-succinocarboxamide synthase: 132645123.
1-(5'-Phosphoribosyl)-5-amino-4-(N-succinocarboxamide)-imidazole <=> 1-(5'-Phosphoribosyl)-5-amino-4-imidazolecarboxamide. 1-(5'-Phosphoribosyl)-5-amino-4-(N-succinocarboxamide)-imidazole <=> Fumarate + 1-(5'-Phosphoribosyl)-5-amino-4-imidazolecarboxamide (R04559, EC 4.3.2.2). Catalysed by adenylosuccinate lyase: 132602846.
1-(5'-Phosphoribosyl)-5-amino-4-imidazolecarboxamide <=> 1-(5'-Phosphoribosyl)-5-formamido-4-imidazolecarboxamide. 10-Formyltetrahydrofolate + 1-(5'-Phosphoribosyl)-5-amino-4-imidazolecarboxamide <=> Tetrahydrofolate + 1-(5'-Phosphoribosyl)-5-formamido-4-imidazolecarboxamide (R04560, EC 2.1.2.3). Catalysed by phosphoribosylaminoimidazolecarboxamide formyltransferase / IMP cyclohydrolase: 132621756.
(2S,3S)-3-Hydroxy-2-methylbutanoyl-CoA <=> 2-Methylbut-2-enoyl-CoA. (2S,3S)-3-Hydroxy-2-methylbutanoyl-CoA <=> 2-Methylbut-2-enoyl-CoA + H2O (R04204, EC 4.2.1.17). Catalysed by enoyl-CoA hydratase: 132626722.
(-)-Jasmonic acid <=> Methyl jasmonate. S-Adenosyl-L-methionine + (-)-Jasmonic acid <=> S-Adenosyl-L-homocysteine + Methyl jasmonate (R05759, EC 2.1.1.141). Catalysed by jasmonate O-methyltransferase: 132628048.
Divinyl chlorophyllide a <=> Chlorophyllide. Divinyl chlorophyllide a + NADPH + H+ <=> Chlorophyllide + NADP+ (R06272, EC 1.3.1.75). Catalysed by divinyl chlorophyllide a 8-vinyl-reductase: 132626823.
Chlorophyllide <=> Protochlorophyllide. Chlorophyllide + NADP+ <=> Protochlorophyllide + NADPH + H+ (R03845, EC 1.3.1.33). Catalysed by protochlorophyllide reductase: 132616645, 132628742, 132636485.
Protochlorophyllide <=> Divinylprotochlorophyllide. Divinylprotochlorophyllide + NADPH + H+ <=> Protochlorophyllide + NADP+ (R06896, EC 1.3.1.75). Catalysed by divinyl chlorophyllide a 8-vinyl-reductase: 132626823.
Chlorophyllide <=> Chlorophyll a. Chlorophyll a + H2O <=> Chlorophyllide + Phytol (R05618, EC 3.1.1.14). Catalysed by chlorophyllase: 132609766, 132626757, 132636469, 132642467.
Chlorophyll a <=> Pheophytin a. Chlorophyll a + 2 H+ <=> Pheophytin a + Magnesium cation (R08584, EC 4.99.1.10). Catalysed by magnesium dechelatase: 132603860, 132627192, 132634993.
Chlorophyllide <=> Chlorophyll a. Chlorophyllide + Phytyl diphosphate <=> Chlorophyll a + Diphosphate (R06284, EC 2.5.1.62). Catalysed by chlorophyll/bacteriochlorophyll a synthase: 132630833.
Chlorophyllide <=> 7(1)-Hydroxychlorophyllide a. Chlorophyllide + Oxygen + NADPH + H+ <=> 7(1)-Hydroxychlorophyllide a + H2O + NADP+ (R08203, EC 1.14.13.122). Catalysed by chlorophyllide a oxygenase: 132627004, 132641401.
7(1)-Hydroxychlorophyllide a <=> Chlorophyllide b. 7(1)-Hydroxychlorophyllide a + Oxygen + NADPH + H+ <=> Chlorophyllide b + 2 H2O + NADP+ (R08204, EC 1.14.13.122). Catalysed by chlorophyllide a oxygenase: 132627004, 132641401.
Chlorophyllide b <=> Chlorophyll b. Chlorophyllide b + Phytyl diphosphate <=> Chlorophyll b + Diphosphate (R09067, EC 2.5.1.62). Catalysed by chlorophyll/bacteriochlorophyll a synthase: 132630833.
Chlorophyll b <=> 7(1)-Hydroxychlorophyll a. 7(1)-Hydroxychlorophyll a + NAD+ <=> Chlorophyll b + NADH + H+ (R09069, EC 1.1.1.294). Catalysed by chlorophyll(ide) b reductase: 132603465, 132608726.
7(1)-Hydroxychlorophyll a <=> Chlorophyll a. 7(1)-Hydroxychlorophyll a + 2 Reduced ferredoxin + 2 H+ <=> Chlorophyll a + 2 Oxidized ferredoxin + H2O (R09071, EC 1.17.7.2). Catalysed by 7-hydroxymethyl chlorophyll a reductase: 132609451.
Chlorophyll b <=> 7(1)-Hydroxychlorophyll a. 7(1)-Hydroxychlorophyll a + NADP+ <=> Chlorophyll b + NADPH + H+ (R09070, EC 1.1.1.294). Catalysed by chlorophyll(ide) b reductase: 132603465, 132608726.
Chlorophyllide b <=> Chlorophyll b. Chlorophyll b + H2O <=> Chlorophyllide b + Phytol (R09068, EC 3.1.1.14). Catalysed by chlorophyllase: 132609766, 132626757, 132636469, 132642467.
7(1)-Hydroxychlorophyllide a <=> Chlorophyllide b. 7(1)-Hydroxychlorophyllide a + NAD+ <=> Chlorophyllide b + NADH + H+ (R08914, EC 1.1.1.294). Catalysed by chlorophyll(ide) b reductase: 132603465, 132608726.
7(1)-Hydroxychlorophyllide a <=> Chlorophyllide b. 7(1)-Hydroxychlorophyllide a + NADP+ <=> Chlorophyllide b + NADPH + H+ (R08915, EC 1.1.1.294). Catalysed by chlorophyll(ide) b reductase: 132603465, 132608726.
Chlorophyllide <=> Pheophorbide a. Chlorophyllide + 2 H+ <=> Pheophorbide a + Magnesium cation (R09033, EC 4.99.1.10). Catalysed by magnesium dechelatase: 132603860, 132627192, 132634993.
Pheophorbide a <=> Red chlorophyll catabolite. Pheophorbide a + 2 Reduced ferredoxin + 2 H+ + Oxygen <=> Red chlorophyll catabolite + 2 Oxidized ferredoxin (R08921, EC 1.14.15.17). Catalysed by pheophorbide a oxygenase: 132600484.
Bacteriochlorophyllide a <=> Geranylgeranyl bacteriochlorophyllide a. Geranylgeranyl diphosphate + Bacteriochlorophyllide a <=> Geranylgeranyl bacteriochlorophyllide a + Diphosphate (R11514, EC 2.5.1.133). Catalysed by chlorophyll/bacteriochlorophyll a synthase: 132630833.
Divinyl chlorophyllide a <=> Divinylprotochlorophyllide. Divinyl chlorophyllide a + NADP+ <=> Divinylprotochlorophyllide + NADPH + H+ (R06286, EC 1.3.1.33). Catalysed by protochlorophyllide reductase: 132616645, 132628742, 132636485.
(-)-Epiafzelechin <=> Pelargonidin. (-)-Epiafzelechin + 2 NADP+ <=> Pelargonidin + 2 NADPH + H+ (R06541, EC 1.3.1.77). Catalysed by anthocyanidin reductase: 132617081.
(-)-Epicatechin <=> Cyanidin. (-)-Epicatechin + 2 NADP+ <=> Cyanidin + 2 NADPH + H+ (R06542, EC 1.3.1.77). Catalysed by anthocyanidin reductase: 132617081.
Cyanidin <=> Leucocyanidin. Cyanidin + Succinate + CO2 + 2 H2O <=> Leucocyanidin + 2-Oxoglutarate + Oxygen + H+ (R05036, EC 1.14.20.4). Catalysed by anthocyanidin synthase: 132634997.
Leucocyanidin <=> Taxifolin. Leucocyanidin + NADP+ <=> Taxifolin + NADPH + H+ (R03636, EC 1.1.1.219). Catalysed by bifunctional dihydroflavonol 4-reductase/flavanone 4-reductase: 132625196.
Leucocyanidin <=> Taxifolin. Leucocyanidin + 2-Oxoglutarate + Oxygen <=> Taxifolin + Succinate + CO2 + H2O (R05723, EC 1.14.20.4). Catalysed by anthocyanidin synthase: 132634997.
Leucocyanidin <=> (+)-Catechin. Leucocyanidin + NADPH + H+ <=> (+)-Catechin + NADP+ + H2O (R06532, EC 1.17.1.3). Catalysed by leucoanthocyanidin reductase: 132641829.
Cyanidin <=> Cyanidin 3-O-glucoside. Cyanidin + UDP-glucose <=> Cyanidin 3-O-glucoside + UDP (R06535, EC 2.4.1.115). Catalysed by anthocyanidin 3-O-glucosyltransferase: 132607181.
(-)-Epigallocatechin <=> Delphinidin. (-)-Epigallocatechin + 2 NADP+ <=> Delphinidin + 2 NADPH + H+ (R06543, EC 1.3.1.77). Catalysed by anthocyanidin reductase: 132617081.
Delphinidin <=> Leucodelphinidin. Delphinidin + Succinate + CO2 + 2 H2O <=> Leucodelphinidin + 2-Oxoglutarate + Oxygen + H+ (R05037, EC 1.14.20.4). Catalysed by anthocyanidin synthase: 132634997.
Leucodelphinidin <=> Dihydromyricetin. Leucodelphinidin + NADP+ <=> Dihydromyricetin + NADPH + H+ (R05038, EC 1.1.1.219). Catalysed by bifunctional dihydroflavonol 4-reductase/flavanone 4-reductase: 132625196.
Leucodelphinidin <=> (+)-Gallocatechin. Leucodelphinidin + NADPH + H+ <=> (+)-Gallocatechin + NADP+ + H2O (R06533, EC 1.17.1.3). Catalysed by leucoanthocyanidin reductase: 132641829.
Delphinidin <=> Delphinidin 3-O-glucoside. Delphinidin + UDP-glucose <=> Delphinidin 3-O-glucoside + UDP (R06536, EC 2.4.1.115). Catalysed by anthocyanidin 3-O-glucosyltransferase: 132607181.
Nicotine <=> Nornicotine (R06738). Catalysed by nicotine N-demethylase: 132604565, 132604569.
Lathosterol <=> 7-Dehydrocholesterol. Lathosterol + 2 Ferrocytochrome b5 + Oxygen + 2 H+ <=> 7-Dehydrocholesterol + 2 Ferricytochrome b5 + 2 H2O (R07215, EC 1.14.19.20). Catalysed by Delta7-sterol 5-desaturase: 132622887, 132623652.
1,7-Dimethylxanthine <=> 1,7-Dimethyluric acid. 1,7-Dimethylxanthine + Oxygen + H2O <=> 1,7-Dimethyluric acid + Hydrogen peroxide (R07977, EC 1.17.3.2). Catalysed by xanthine dehydrogenase/oxidase: 132643564.
Primary fluorescent chlorophyll catabolite <=> Red chlorophyll catabolite. Primary fluorescent chlorophyll catabolite + 2 Oxidized ferredoxin <=> Red chlorophyll catabolite + 2 Reduced ferredoxin + 2 H+ (R09032, EC 1.3.7.12). Catalysed by red chlorophyll catabolite reductase: 132617393.
Long-chain aldehyde <=> Alkane. Long-chain aldehyde <=> Alkane + CO (R09466, EC 4.1.99.5). Catalysed by aldehyde decarbonylase: 132602876, 132603730, 132611441, 132611442, 132625599, 132633107, 132635292, 132645864, 132645865.
(2E,6E)-Farnesol <=> trans,trans-Farnesyl phosphate. (2E,6E)-Farnesol + CTP <=> trans,trans-Farnesyl phosphate + CDP (R09849, EC 2.7.1.216). Catalysed by farnesol kinase: 132631006.
(+)-Secoisolariciresinol <=> (-)-Lariciresinol. (+)-Secoisolariciresinol + NADP+ <=> (-)-Lariciresinol + NADPH + H+ (R10228, EC 1.23.1.4). Catalysed by pinoresinol/lariciresinol reductase: 132608820, 132635391, 132639992.
(-)-Lariciresinol <=> (-)-Pinoresinol. (-)-Lariciresinol + NADP+ <=> (-)-Pinoresinol + NADPH + H+ (R10227, EC 1.23.1.3). Catalysed by pinoresinol/lariciresinol reductase: 132608820, 132635391, 132639992.
Copal-8-ol diphosphate <=> cis-Abienol. Copal-8-ol diphosphate <=> cis-Abienol + Diphosphate (R10276, EC 4.2.3.140). Catalysed by cis-abienol synthase: 132609618.
(2E,6E)-Farnesol <=> 2-trans,6-trans-Farnesal. (2E,6E)-Farnesol + NAD+ <=> 2-trans,6-trans-Farnesal + NADH + H+ (R10412, EC 1.1.1.354). Catalysed by NAD+-dependent farnesol dehydrogenase: 132604102.
Very-long-chain (3R)-3-hydroxyacyl-CoA <=> Very-long-chain 3-oxoacyl-CoA. Very-long-chain (3R)-3-hydroxyacyl-CoA + NADP+ <=> Very-long-chain 3-oxoacyl-CoA + NADPH + H+ (R10826, EC 1.1.1.330). Catalysed by 17beta-estradiol 17-dehydrogenase / very-long-chain 3-oxoacyl-CoA reductase: 132621672, 132642638.
Very-long-chain (3R)-3-hydroxyacyl-CoA <=> Very-long-chain trans-2,3-dehydroacyl-CoA. Very-long-chain (3R)-3-hydroxyacyl-CoA <=> Very-long-chain trans-2,3-dehydroacyl-CoA + H2O (R10827, EC 4.2.1.134). Catalysed by very-long-chain (3R)-3-hydroxyacyl-CoA dehydratase: 132614571, 132614748, 132643508.
Very-long-chain trans-2,3-dehydroacyl-CoA <=> Very-long-chain acyl-CoA. Very-long-chain acyl-CoA + NADP+ <=> Very-long-chain trans-2,3-dehydroacyl-CoA + NADPH + H+ (R10828, EC 1.3.1.93). Catalysed by very-long-chain enoyl-CoA reductase: 132640202.
Bacteriochlorophyll a <=> Geranylgeranyl bacteriochlorophyllide a. Bacteriochlorophyll a + 3 NADP+ <=> Geranylgeranyl bacteriochlorophyllide a + 3 NADPH + 3 H+ (R11226, EC 1.3.1.111). Catalysed by geranylgeranyl diphosphate/geranylgeranyl-bacteriochlorophyllide a reductase: 132632936, 132644837.
Dihydro-4-coumaroyl-CoA <=> Phloretin. Dihydro-4-coumaroyl-CoA + 3 Malonyl-CoA <=> Phloretin + 4 CoA + 3 CO2 (R12117, EC 2.3.1.74). Catalysed by chalcone synthase: 132602631, 132602632, 132604349, 132604350, 132604351, 132604358, 132610120, 132640283.
9-Hydroxy-12-oxo-10(E),15(Z)-octadecadienoic acid <=> 9-Hydroxy-12-oxo-15(Z)-octadecenoic acid. 9-Hydroxy-12-oxo-10(E),15(Z)-octadecadienoic acid + NADPH + H+ <=> 9-Hydroxy-12-oxo-15(Z)-octadecenoic acid + NADP+ (R12141, EC 1.3.1.-). Catalysed by chloroplastic oxoene reductase: 132609996, 132609997, 132609998, 132610887.
Phenyllactate <=> Phenyllactylglucose. Phenyllactate + UDP-glucose <=> Phenyllactylglucose + UDP (R12916, EC 2.4.1.399). Catalysed by phenyllactate glucosyltransferase: 132609333.
Phenyllactylglucose + Tropine <=> Littorine. Tropine + Phenyllactylglucose <=> Littorine + D-Glucose (R08432, EC 2.4.1.400). Catalysed by littorine synthase: 132599765, 132601761, 132601933, 132640727.
4-(1-Methyl-2-pyrrolidinyl)-3-oxobutanoate <=> Tropinone. 4-(1-Methyl-2-pyrrolidinyl)-3-oxobutanoate + [Reduced NADPH---hemoprotein reductase] + Oxygen <=> Ecgonone + [Oxidized NADPH---hemoprotein reductase] + 2 H2O (R13546, EC 1.14.14.194). Catalysed by ecgonone synthase: 132605462, 132609369, 132636906, 132640729.
UDP-glucose <=> D-Glucose 1-phosphate. UDP-glucose + H2O <=> UMP + D-Glucose 1-phosphate (R00287, EC 3.6.1.9). Catalysed by ectonucleotide pyrophosphatase/phosphodiesterase family member 1/3: 132616833.
UDP-glucose <=> D-Glucose 1-phosphate. UTP + D-Glucose 1-phosphate <=> Diphosphate + UDP-glucose (R00289, EC 2.7.7.64, 2.7.7.9). Catalysed by UTP--glucose-1-phosphate uridylyltransferase: 132613987, 132640243, 132645100; UDP-sugar pyrophosphorylase: 132627176.
UDP-glucose <=> Amylose. UDP-glucose + Amylose <=> UDP + Amylose (R00292, EC 2.4.1.242). Catalysed by granule-bound starch synthase: 132634694.
D-Fructose <=> D-Fructose 6-phosphate. ATP + D-Fructose <=> ADP + D-Fructose 6-phosphate (R00760, EC 2.7.1.1, 2.7.1.4). Catalysed by hexokinase: 132625112, 132628114, 132633420, 132636835, 132643620, 132645846; fructokinase: 132603083, 132606084, 132621987, 132631804, 132631805, 132633001.
UDP-glucose <=> Sucrose 6'-phosphate. UDP-glucose + D-Fructose 6-phosphate <=> UDP + Sucrose 6'-phosphate (R00766, EC 2.4.1.14). Catalysed by sucrose-phosphate synthase: 132603125, 132606194, 132610467.
Sucrose 6'-phosphate <=> Sucrose. Sucrose 6'-phosphate + H2O <=> Sucrose + Orthophosphate (R00805, EC 3.1.3.24). Catalysed by sucrose-6-phosphatase: 132607251, 132625962.
Sucrose <=> D-Fructose. Sucrose + H2O <=> D-Fructose + D-Glucose (R00801, EC 3.2.1.20, 3.2.1.26). Catalysed by alpha-glucosidase: 132614113, 132614791, 132614836, 132621526; beta-fructofuranosidase: 132606957, 132606959, 132607192, 132607193, 132609158, 132629808, 132629809, 132631728, 132633477, 132635078, 132644549, 132644563, 132644591.
Sucrose <=> UDP-glucose. UDP-glucose + D-Fructose <=> UDP + Sucrose (R00806, EC 2.4.1.13). Catalysed by sucrose synthase: 132608847, 132617183, 132618706, 132623550, 132632379, 132636943.
UDP-glucose <=> alpha,alpha'-Trehalose 6-phosphate. UDP-glucose + alpha-D-Glucose 6-phosphate <=> UDP + alpha,alpha'-Trehalose 6-phosphate (R02737, EC 2.4.1.15). Catalysed by trehalose 6-phosphate synthase/phosphatase: 132602849, 132617391, 132620389, 132622658, 132625084, 132625850, 132629864, 132635321, 132641375.
alpha,alpha'-Trehalose 6-phosphate <=> alpha,alpha-Trehalose. alpha,alpha'-Trehalose 6-phosphate + H2O <=> alpha,alpha-Trehalose + Orthophosphate (R02778, EC 3.1.3.12). Catalysed by trehalose 6-phosphate phosphatase: 132610667, 132615451, 132627486, 132628222, 132628224, 132631726, 132632039, 132635080, 132640511, 132641161; trehalose 6-phosphate synthase/phosphatase: 132602849, 132617391, 132620389, 132622658, 132625084, 132625850, 132629864, 132635321, 132641375.
Links UDP-glucose and UDP-6-sulfoquinovose. UDP-glucose + Sulfite <=> UDP-6-sulfoquinovose + H2O (R05775, EC 3.13.1.1). Catalysed by UDP-sulfoquinovose synthase: 132635910.
(S)-3-Methyl-2-oxopentanoic acid + Enzyme N6-(lipoyl)lysine <=> [Dihydrolipoyllysine-residue (2-methylpropanoyl)transferase] S-(2-methylbutanoyl)dihydrolipoyllysine + CO2 (R04225, EC 1.2.4.4). Catalysed by 2-oxoisovalerate dehydrogenase E1 component subunit alpha: 132602416, 132612561, 132627204, 132639976, 132641729; 2-oxoisovalerate dehydrogenase E1 component subunit beta: 132626512.
4-(1-Methyl-2-pyrrolidinyl)-3-oxobutanoate <=> Tropinone (R06733). Catalysed by ecgonone synthase: 132605462, 132609369, 132636906, 132640729.
Prephytoene diphosphate <=> all-trans-Phytoene + Diphosphate (R07270, EC 2.5.1.32). Catalysed by 15-cis-phytoene synthase: 132618674, 132622287, 132629291.
Episterol + 2 Ferrocytochrome b5 + Oxygen + 2 H+ <=> 5,7,24(28)-Ergostatrienol + 2 Ferricytochrome b5 + 2 H2O (R07505). Catalysed by Delta7-sterol 5-desaturase: 132622887, 132623652.
Enzyme N6-(dihydrolipoyl)lysine + NAD+ <=> Enzyme N6-(lipoyl)lysine + NADH + H+ (R07618, EC 1.8.1.4). Catalysed by dihydrolipoyl dehydrogenase: 132598429, 132604479, 132640319, 132640331.

[Other genes on the map]
132645036: pyruvate, phosphate dikinase, chloroplastic isoform X1 [K01006; EC 2.7.9.1]
132606779: pyruvate decarboxylase 1-like [K01568; EC 4.1.1.1]
132621555: pyruvate decarboxylase 1 [K01568; EC 4.1.1.1]
132626460: pyruvate decarboxylase 2 isoform X1 [K01568; EC 4.1.1.1]
132630873: pyruvate decarboxylase 1 [K01568; EC 4.1.1.1]
132600602: N-carbamoylputrescine amidase [K12251; EC 3.5.1.53]
132633326: cytochrome P450 734A1-like [K15639; EC 1.14.-.-]
132636762: cytochrome P450 734A1-like [K15639; EC 1.14.-.-]
132635920: cytochrome P450 711A1 [K20771; EC 1.14.-.-]
132598855: gamma-glutamyl peptidase 5-like [K22314; EC 3.4.19.16]
132602901: gamma-glutamyl peptidase 3-like [K22314; EC 3.4.19.16]

[Modules complete in this genome]
Lysine biosynthesis, DAP aminotransferase pathway, aspartate => lysine (M00527)
Tocopherol/tocotorienol biosynthesis, homogentisate + phytyl/geranylgeranyl-PP => tocopherol/tocotorienol (M00112)
Jasmonic acid biosynthesis (M00113)
Valine/isoleucine biosynthesis, pyruvate => valine / 2-oxobutanoate => isoleucine (M00019)
Cysteine biosynthesis, serine => cysteine (M00021)
Shikimate pathway, phosphoenolpyruvate + erythrose-4P => chorismate (M00022)
Tryptophan biosynthesis, chorismate => tryptophan (M00023)
Riboflavin biosynthesis, plants and bacteria, GTP => riboflavin/FMN/FAD (M00125)
Ethylene biosynthesis, methionine => ethylene (M00368)
C10-C20 isoprenoid biosynthesis, bacteria (M00364)
C10-C20 isoprenoid biosynthesis, plants (M00366)
Histidine biosynthesis, PRPP => histidine (M00026)
Tyrosine biosynthesis, chorismate => arogenate => tyrosine (M00040)
Flavanone biosynthesis, phenylalanine => naringenin (M00137)
Flavonoid biosynthesis, naringenin => pelargonidin (M00138)
Monolignol biosynthesis, phenylalanine/tyrosine => monolignol (M00039)
Castasterone biosynthesis, plants, campesterol => castasterone (M00371)
Glyoxylate cycle (M00012)
Abscisic acid biosynthesis, plants, 9'-cis-neoxanthin/9-cis-violaxanthin => abscisic acid (M00372)
Ascorbate biosynthesis, plants, fructose-6P => ascorbate (M00114)
Threonine biosynthesis, aspartate => homoserine => threonine (M00018)
Heme biosynthesis, plants and bacteria, glutamate => heme (M00121)
C5 isoprenoid biosynthesis, mevalonate pathway (M00095)
C5 isoprenoid biosynthesis, non-mevalonate pathway (M00096)
Lycopene biosynthesis, geranylgeranyl-PP => lycopene (M00097)
Photorespiration (M00532)
Leucine biosynthesis, 2-oxoisovalerate => 2-oxoisocaproate (M00432)
Phenylalanine biosynthesis, chorismate => arogenate => phenylalanine (M00910)
Gibberellin A12 biosynthesis, plants, GAPP => GA12 (M00927)
Phytosterol biosynthesis, squalene 2,3-epoxide => campesterol/sitosterol (M00917)
Phylloquinone biosynthesis, chorismate (+ phytyl-PP) => phylloquinol (M00932)
Plastoquinone biosynthesis, homogentisate + solanesyl-PP => plastoquinol (M00933)
Melatonin biosynthesis, plants, tryptophan => serotonin => melatonin (M00936)
Gibberellin A4/A1 biosynthesis, plants, GA12/GA53 => GA4/GA1 (M00928)
Lutein biosynthesis, plants, lycopene => lutein (M01040)
Xanthophyll cycle (M01046)
Zeaxanthin biosynthesis, lycopene => beta-carotene => zeaxanthin (M01045)
